One subsystem of Gut microbiome atlas model msp_0681, a genome-scale metabolic model of Prevotella sp. CAG:617 (metagenomic species pangenome msp_0681): 17 reactions.
The model file names no subsystems; reactions are grouped by the subsystem or pathway that their identifiers have in BiGG, VMH, KEGG or MetaCyc, so a group may be only a fragment of its pathway.

- H2O + NAD -> AMP + Nicotinamide ribonucleotide in the cytosol. NAD+ phosphohydrolase (EC 3.6.1.22, 3.6.1.9), no gene assigned.
- ATP + Nicotinamide ribonucleotide <-> NAD + PPi in the cytosol. ATP:nicotinamide-nucleotide adenylyltransferase (EC 2.7.7.1, 2.7.7.18), no gene assigned.
- H2O + Nicotinamide ribonucleotide -> NH3 + Nicotinate ribonucleotide in the cytosol. Nicotinamide-D-ribonucleotide amidohydrolase (EC 3.5.1.42), no gene assigned.
- PPi + Nicotinate ribonucleotide <-> H+ + PRPP + Niacin in the cytosol. Nicotinate D-ribonucleotide:pyrophosphate phosphoribosyltransferase (EC 2.4.2.11), no gene assigned.
- CO2 + PPi + Nicotinate ribonucleotide <-> 2 H+ + PRPP + Quinolinate in the cytosol. Nicotinate-nucleotide:pyrophosphate phosphoribosyltransferase (EC 2.4.2.19), no gene assigned.
- Phosphate + Nicotinate D-ribonucleoside <-> Niacin + Ribose 1-phosphate in the cytosol. Nicotinate D-ribonucleoside:orthophosphate ribosyltransferase (EC 2.4.2.1), no gene assigned.
- Phosphate + N-Ribosylnicotinamide <-> Nicotinamide + Ribose 1-phosphate in the cytosol. N-Ribosylnicotinamide:orthophosphate ribosyltransferase (EC 2.4.2.1), no gene assigned.
- H2O + Nicotinamide -> NH3 + Niacin in the cytosol. Nicotinamide amidohydrolase (EC 3.5.1.19), no gene assigned.
- ATP + Nicotinate ribonucleotide <-> PPi + Deamido-NAD in the cytosol. ATP:nicotinamide-nucleotide adenylyltransferase (EC 2.7.7.1, 2.7.7.18), no gene assigned.
- H2O + ATP + L-Glutamine + Deamido-NAD -> NAD + PPi + AMP + L-Glutamate in the cytosol. Deamido-NAD+:L-glutamine amido-ligase (AMP-forming) (EC 6.3.5.1), no gene assigned.
- H2O + Deamido-NAD -> AMP + Nicotinate ribonucleotide in the cytosol. Deamino-NAD+ nucleotidohydrolase (EC 3.6.1.9, 3.6.1.22), no gene assigned.
- H2O + Nicotinate ribonucleotide -> Phosphate + H+ + Nicotinate D-ribonucleoside in the cytosol. Nicotinate D-ribonucleotide phosphohydrolase (EC 3.1.3.5), no gene assigned.
- H2O + Nicotinamide ribonucleotide -> Phosphate + H+ + N-Ribosylnicotinamide in the cytosol. Nicotinamide ribonucleotide phosphohydrolase (EC 3.1.3.5), no gene assigned.
- ATP + NAD -> NADP + ADP in the cytosol. ATP:NAD+ 2'-phosphotransferase (EC 2.7.1.23), no gene assigned.
- O2 + L-Aspartate -> H2O2 + H+ + Iminoaspartate in the cytosol. L-aspartate oxidase (EC 1.4.3.16), no gene assigned.
- Glycerone-phosphate + Iminoaspartate -> 2 H2O + Phosphate + H+ + Quinolinate in the cytosol. quinolinate synthase (EC 2.5.1.72), no gene assigned.
- H2O + Maleamate -> NH3 + Maleate in the cytosol. Pyrazinamidase (EC 3.5.1.-), no gene assigned.

Subsystem: Nicotinate and nicotinamide metabolism